iJO1366 (dn8-bit/Muacc): Cysteine Metabolism
Organism: Escherichia coli str. K-12 substr. MG1655
13 reactions and 25 genes.

reaction | equation | compartment | EC | gene rule | PMID
D-cysteine desulfhydrase | D-Cysteine + H2O -> Pyruvate + Hydrogen sulfide + Ammonium | cytoplasm | 4.4.1.15 | dcyD | -
cysteine synthase | O-Acetyl-L-serine + Hydrogen sulfide -> H+ + Acetate + L-Cysteine | cytoplasm | 2.5.1.47, 2.5.1.65 | cysK or cysM | -
Cysteine Desulfhydrase | H2O + L-Cysteine -> Pyruvate + Hydrogen sulfide + Ammonium | cytoplasm | 4.1.99.1 | tnaA or metC | -
3-mercaptopyruvate sulfurtransferase | Hydrogen cyanide + Mercaptopyruvate -> H+ + Pyruvate + Thiocyanate | cytoplasm | 2.8.1.2 | sseA | -
L-cysteine sulfinic acid desulfurase | 3-Sulfino-L-alanine + 2 H+ -> sulfur dioxide + L-Alanine | cytoplasm | 4.1.1.12 | csdA | -
alanyl aminopeptidase (cys-gly) | H2O + Cys-Gly -> L-Cysteine + Glycine | cytoplasm | 3.4.11.2 | ((pepD or pepN) or pepA) or pepB | -
Sulfate adenyltransferase | ATP + H2O + GTP + Sulfate -> Adenosine 5'-phosphosulfate + Diphosphate + GDP + Phosphate | cytoplasm | 2.7.7.4 | cysN and cysD | -
adenylyl-sulfate kinase | Adenosine 5'-phosphosulfate + ATP -> H+ + ADP + 3'-Phosphoadenylyl sulfate | cytoplasm | 2.7.1.25 | cysC | -
phosphoadenylyl-sulfate reductase (thioredoxin) | Reduced thioredoxin + 3'-Phosphoadenylyl sulfate -> 2 H+ + Oxidized thioredoxin + Adenosine 3',5'-bisphosphate + Sulfite | cytoplasm | 1.8.4.8 | (cysH and trxC) or (cysH and trxA) | -
3',5'-bisphosphate nucleotidase | Adenosine 3',5'-bisphosphate + H2O -> AMP + Phosphate | cytoplasm | 3.1.3.7 | cysQ | -
sulfite reductase (NADPH2) | 5 H+ + 3 NADPH + Sulfite -> 3 NADP+ + Hydrogen sulfide + 3 H2O | cytoplasm | 1.8.2.2 | cysI and cysJ | -
phosphoadenylyl-sulfate reductase (glutaredoxin) | glutaredoxin (reduced) + 3'-Phosphoadenylyl sulfate -> 2 H+ + Adenosine 3',5'-bisphosphate + glutaredoxin (oxidized) + Sulfite | cytoplasm | 1.8.4.8 | (((cysH and grxA) or (cysH and grxB)) or (cysH and grxD)) or (cysH and grxC) | -
serine O-acetyltransferase | L-Serine + Acetyl-CoA <-> CoA + O-Acetyl-L-serine | cytoplasm | 2.3.1.30 | cysE | -